Pathway: Pyruvate metabolism - Paraburkholderia sp. 22B1P
KEGG pathway pazz00620
Organism: Paraburkholderia sp. 22B1P (Prokaryotes > Bacteria > Betaproteobacteria > Paraburkholderia)
Projected from a reference pathway through KEGG orthologs, so not all of it need apply to this organism.
Only part of this genome's gene assignments is listed here.
Class: Metabolism > Carbohydrate metabolism

## Pyruvate oxidation, pyruvate => acetyl-CoA (module M00307, complete in this genome)
1) Pyruvate + Thiamin diphosphate => 2-(alpha-Hydroxyethyl)thiamine diphosphate. Pyruvate + Thiamin diphosphate <=> 2-(alpha-Hydroxyethyl)thiamine diphosphate + CO2 (R00014, EC 1.2.4.1). Catalysed by pyruvate dehydrogenase E1 component: aceE (PBP221_11320), mdeB (PBP221_21520).
2) 2-(alpha-Hydroxyethyl)thiamine diphosphate + Enzyme N6-(lipoyl)lysine <=> [Dihydrolipoyllysine-residue acetyltransferase] S-acetyldihydrolipoyllysine + Thiamin diphosphate (R03270, EC 1.2.4.1). Catalysed by pyruvate dehydrogenase E1 component: aceE, mdeB.
3) [Dihydrolipoyllysine-residue acetyltransferase] S-acetyldihydrolipoyllysine <=> Acetyl-CoA + Enzyme N6-(dihydrolipoyl)lysine. Acetyl-CoA + Enzyme N6-(dihydrolipoyl)lysine <=> CoA + [Dihydrolipoyllysine-residue acetyltransferase] S-acetyldihydrolipoyllysine (R02569, EC 2.3.1.12). Catalysed by pyruvate dehydrogenase E2 component (dihydrolipoyllysine-residue acetyltransferase): aceF (PBP221_11330), PBP221_51620.
  Alternative to steps 1-3: Pyruvate => Acetyl-CoA. Pyruvate + CoA + NAD+ <=> Acetyl-CoA + CO2 + NADH + H+ (R00209, EC 1.2.1.104). Catalysed by pyruvate dehydrogenase E1 component: aceE, mdeB; dihydrolipoyl dehydrogenase: lpdA (PBP221_11340), lpdA (PBP221_20020), PBP221_46650; pyruvate dehydrogenase E2 component (dihydrolipoyllysine-residue acetyltransferase): aceF, PBP221_51620.
4) Enzyme N6-(dihydrolipoyl)lysine <=> Enzyme N6-(lipoyl)lysine. Enzyme N6-(dihydrolipoyl)lysine + NAD+ <=> Enzyme N6-(lipoyl)lysine + NADH + H+ (R07618, EC 1.8.1.4). Catalysed by dihydrolipoyl dehydrogenase: lpdA, PBP221_46650.

## Phosphate acetyltransferase-acetate kinase pathway, acetyl-CoA => acetate (module M00579, complete in this genome)
1) Acetyl-CoA <=> Acetyl phosphate. Acetyl-CoA + Orthophosphate <=> CoA + Acetyl phosphate (R00230, EC 2.3.1.8). Catalysed by phosphate acetyltransferase: PBP221_38860.
2) Acetyl phosphate <=> Acetate. ATP + Acetate <=> ADP + Acetyl phosphate (R00315, EC 2.7.2.1). Catalysed by acetate kinase: PBP221_38850.

## CAM (Crassulacean acid metabolism), dark (module M00168, complete in this genome)
1) Phosphoenolpyruvate + CO2 => Oxaloacetate. Orthophosphate + Oxaloacetate <=> H2O + Phosphoenolpyruvate + CO2 (R00345, EC 4.1.1.31). Catalysed by phosphoenolpyruvate carboxylase: ppc (PBP221_23990).
2) Oxaloacetate <=> (S)-Malate. (S)-Malate + NAD+ <=> Oxaloacetate + NADH + H+ (R00342, EC 1.1.1.37). Catalysed by malate dehydrogenase: PBP221_35770.

## Further reactions
  (S)-Malate <=> Pyruvate + CO2. (S)-Malate + NADP+ <=> Pyruvate + CO2 + NADPH + H+ (R00216, EC 1.1.1.40). Catalysed by malate dehydrogenase (oxaloacetate-decarboxylating)(NADP+): PBP221_12960, PBP221_27860, PBP221_30580, PBP221_61610.
  Pyruvate <=> Phosphoenolpyruvate. ATP + Pyruvate + H2O <=> AMP + Phosphoenolpyruvate + Orthophosphate (R00199, EC 2.7.9.2). Catalysed by pyruvate, water dikinase: ppsA (PBP221_12840).
  Phosphoenolpyruvate => Pyruvate. ATP + Pyruvate <=> ADP + Phosphoenolpyruvate (R00200, EC 2.7.1.40). Catalysed by pyruvate kinase: pyk (PBP221_04770).
  Acetyl phosphate => Acetate. Acetyl phosphate + H2O <=> Acetate + Orthophosphate (R00317, EC 3.6.1.7). Catalysed by acylphosphatase: PBP221_33340.
  Acetate <=> Acetyl adenylate. ATP + Acetate <=> Diphosphate + Acetyl adenylate (R00316, EC 6.2.1.1). Catalysed by acetyl-CoA synthetase: PBP221_21540, acs (PBP221_21680), PBP221_49800, acs (PBP221_85270).
  Acetyl adenylate <=> Acetyl-CoA. Acetyl adenylate + CoA <=> AMP + Acetyl-CoA (R00236, EC 6.2.1.1). Catalysed by acetyl-CoA synthetase: PBP221_21540, acs, PBP221_49800.
  Acetyl-CoA => Acetoacetyl-CoA. 2 Acetyl-CoA <=> CoA + Acetoacetyl-CoA (R00238, EC 2.3.1.9). Catalysed by acetyl-CoA C-acetyltransferase: PBP221_02120, PBP221_17870, PBP221_17930, PBP221_19700, PBP221_54120, PBP221_82270.
  Acetyl-CoA => (S)-Malate. (S)-Malate + CoA <=> Acetyl-CoA + H2O + Glyoxylate (R00472, EC 2.3.3.9). Catalysed by malate synthase: aceB (PBP221_12320), PBP221_75270.
  Pyruvate => Acetate. Pyruvate + Ubiquinone + H2O <=> Acetate + Ubiquinol + CO2 (R03145, EC 1.2.5.1). Catalysed by pyruvate dehydrogenase (quinone): poxB (PBP221_42080), PBP221_84080.
  Acetate <=> Acetyl-CoA. Succinyl-CoA + Acetate <=> Acetyl-CoA + Succinate (R10343, EC 2.8.3.18). Catalysed by succinyl-CoA:acetate CoA-transferase: PBP221_41870.
  Acetyl-CoA => Malonyl-CoA. ATP + Acetyl-CoA + HCO3- <=> ADP + Orthophosphate + Malonyl-CoA (R00742, EC 6.4.1.2). Catalysed by acetyl-CoA carboxylase, biotin carboxylase subunit: accC (PBP221_28110); acetyl-CoA carboxylase carboxyl transferase subunit alpha: PBP221_12160; acetyl-CoA carboxylase carboxyl transferase subunit beta: accD (PBP221_35960); acetyl-CoA carboxylase biotin carboxyl carrier protein: accB (PBP221_28100).
  Acetyl-CoA <=> Acetate. Acetyl-CoA + Propanoate <=> Acetate + Propanoyl-CoA (R00928, EC 2.8.3.1). Catalysed by propionate CoA-transferase: PBP221_34990, PBP221_82190.
  Acetyl-CoA => alpha-Isopropylmalate. alpha-Isopropylmalate + CoA <=> Acetyl-CoA + 3-Methyl-2-oxobutanoic acid + H2O (R01213, EC 2.3.3.13). Catalysed by 2-isopropylmalate synthase: leuA (PBP221_03180), PBP221_22470.
  (R)-Lactate => Pyruvate. (R)-Lactate + 2 Ferricytochrome c <=> Pyruvate + 2 Ferrocytochrome c + 2 H+ (R00197, EC 1.1.2.4). Catalysed by D-lactate dehydrogenase (cytochrome): PBP221_26930.
  (R)-Lactate <=> Pyruvate. (R)-Lactate + NAD+ <=> Pyruvate + NADH + H+ (R00704, EC 1.1.1.28). Catalysed by D-lactate dehydrogenase: PBP221_26000.
  Phosphoenolpyruvate => Pyruvate. Nucleoside triphosphate + Pyruvate <=> NDP + Phosphoenolpyruvate (R02320, EC 2.7.1.40). Catalysed by pyruvate kinase: pyk.
  Oxaloacetate <=> Phosphoenolpyruvate. GTP + Oxaloacetate <=> GDP + Phosphoenolpyruvate + CO2 (R00431, EC 4.1.1.32). Catalysed by phosphoenolpyruvate carboxykinase (GTP): PBP221_00240.
  Oxaloacetate <=> Phosphoenolpyruvate. ITP + Oxaloacetate <=> IDP + Phosphoenolpyruvate + CO2 (R00726, EC 4.1.1.32). Catalysed by phosphoenolpyruvate carboxykinase (GTP): PBP221_00240.
  (S)-Malate <=> Fumarate. (S)-Malate <=> Fumarate + H2O (R01082, EC 4.2.1.2). Catalysed by fumarate hydratase, class I: PBP221_21710; fumarate hydratase, class II: fumC (PBP221_08590).
  Ethanol <=> Acetaldehyde. Ethanol + NADP+ <=> Acetaldehyde + NADPH + H+ (R00746, EC 1.1.1.2). Catalysed by alcohol dehydrogenase (NADP+): PBP221_48800; alcohol dehydrogenase (NADP+): PBP221_42850, PBP221_57660.
  Acetaldehyde <=> Acetate. Acetaldehyde + NAD+ + H2O <=> Acetate + NADH + H+ (R00710, EC 1.2.1.3). Catalysed by aldehyde dehydrogenase (NAD+): PBP221_05820, PBP221_14380, PBP221_21250, PBP221_23900, PBP221_38610, PBP221_39850, PBP221_40040, PBP221_41390, PBP221_51180, PBP221_62910, PBP221_68720, PBP221_74800, PBP221_75020.
  Ethanol <=> Acetaldehyde. Ethanol + NAD+ <=> Acetaldehyde + NADH + H+ (R00754, EC 1.1.1.1). Catalysed by alcohol dehydrogenase: PBP221_76110; S-(hydroxymethyl)glutathione dehydrogenase / alcohol dehydrogenase: PBP221_05010; alcohol dehydrogenase, propanol-preferring: PBP221_48400, PBP221_58070, PBP221_68470.
  (R)-S-Lactoylglutathione => (R)-Lactate. (R)-S-Lactoylglutathione + H2O <=> Glutathione + (R)-Lactate (R01736, EC 3.1.2.6). Catalysed by hydroxyacylglutathione hydrolase: PBP221_01230, gloB (PBP221_09360).
  (R)-Lactaldehyde <=> Methylglyoxal. (R)-Lactaldehyde + NAD+ <=> Methylglyoxal + NADH + H+ (R02527, EC 1.1.1.79). Catalysed by glyoxylate/hydroxypyruvate reductase: PBP221_02000, PBP221_74680.
  Methylglyoxal => Pyruvate. Methylglyoxal + NAD+ + H2O <=> Pyruvate + NADH + H+ (R00203, EC 1.2.1.22). Catalysed by lactaldehyde dehydrogenase / glycolaldehyde dehydrogenase: aldA (PBP221_53060).
  (S)-Lactaldehyde => (S)-Lactate. (S)-Lactaldehyde + NAD+ + H2O <=> (S)-Lactate + NADH + H+ (R01446, EC 1.2.1.22). Catalysed by lactaldehyde dehydrogenase / glycolaldehyde dehydrogenase: aldA.
  (R)-S-Lactoylglutathione <=> Methylglyoxal. (R)-S-Lactoylglutathione <=> Glutathione + Methylglyoxal (R02530, EC 4.4.1.5). Catalysed by lactoylglutathione lyase: gloA (PBP221_04170), PBP221_54370.
  Ethanol <=> Acetaldehyde. Ethanol + 2 Ferricytochrome c <=> 2 Ferrocytochrome c + Acetaldehyde + 2 H+ (R05198, EC 1.1.2.8). Catalysed by alcohol dehydrogenase (cytochrome c): PBP221_59750.

## Other genes on the map
  PBP221_08770: D-glycerate dehydrogenase [K00090; EC 1.1.1.79, 1.1.1.81, 1.1.1.215]
  PBP221_14730: D-glycerate dehydrogenase [K00090; EC 1.1.1.79, 1.1.1.81, 1.1.1.215]
  PBP221_48470: alpha-hydroxy acid oxidase [K29125; EC 1.1.5.15]

## Modules complete in this genome
  Phosphate acetyltransferase-acetate kinase pathway, acetyl-CoA => acetate (M00579)
  CAM (Crassulacean acid metabolism), dark (M00168)
  Pyruvate oxidation, pyruvate => acetyl-CoA (M00307)
